One subsystem of Sinorhizobium_meliloti_1021_SEED_model (Unsaif/metabolic_modelling_advancements), a genome-scale metabolic model of Sinorhizobium meliloti 1021: 7 reactions and 15 genes.
The model file names no subsystems; reactions are grouped by the subsystem or pathway that their identifiers have in BiGG, VMH, KEGG or MetaCyc, so a group may be only a fragment of its pathway.

1. dTTP:alpha-D-glucose-1-phosphate thymidylyltransferase, EC 2.7.7.33
   TTP + Glucose 1 phosphate <-> dTDPglucose + PPi  (cytosol)
   Genes: smb21324

2. dTDPglucose 4,6-hydro-lyase, EC 4.2.1.46
   dTDPglucose -> dTDP 4 oxo 6 deoxy D glucose + H2O  (cytosol)
   Genes: smb21326 or smb20239 or smb21052 or smb21426 or smb20458

3. dTDP-4-dehydro-6-deoxy-D-glucose 3,5-epimerase, EC 5.1.3.13
   dTDP 4 oxo 6 deoxy D glucose <-> dTDP 4 oxo L rhamnose  (cytosol)
   Genes: smb21325 or smb21428

4. dTDP-6-deoxy-L-mannose:NADP+ 4-oxidoreductase, EC 1.1.1.133
   NADP + dTDP rhamnose <-> dTDP 4 oxo L rhamnose + H + NADPH  (cytosol)
   Genes: smb21327

5. 1D-myo-Inositol 3-phosphate phosphahydrolase, EC 3.1.3.25
   Inositol 3 phosphate + H2O -> L Inositol + H + Phosphate  (cytosol)
   Genes: smc03994 or smb20362 or smb20159 or smb20150

6. myo-Inositol:NAD+ 2-oxidoreductase, EC 1.1.1.18
   L Inositol + NAD <-> H + 2 Inosose + NADH  (cytosol)
   Genes: smb20899

7. ATP:D-glucose 6-phosphotransferase, EC 2.7.1.1
   D Glucose + ATP <-> D glucose 6 phosphate + ADP  (cytosol)
   Genes: smc02835

Genes: smb21324, smc03994, smb20362, smb20159, smb20150, smb20899, smb21326, smb20239, smb21052, smb21426, smb20458, smc02835, smb21325, smb21428, smb21327

Subsystem: Streptomycin biosynthesis